AGORA2 Acinetobacter baumannii ABNIH1: Glutamate metabolism
Organism: Acinetobacter baumannii ABNIH1
10 reactions and 13 genes.

1. glutamate racemase (GLUR), EC 5.1.1.3
   D-Glutamate <=> L-glutamate  (cytosol)
   Genes: 992402.3.2462.peg or 992402.3.2742.peg

2. L-Alanine Transaminase (ALATA_L), EC 2.6.1.2
   2-Oxoglutarate + L-alanine <=> L-glutamate + Pyruvate  (cytosol)
   Genes: 992402.3.1194.peg or 992402.3.1785.peg

3. Glutamine Synthetase (GLNS), EC 6.3.1.2
   ATP + L-glutamate + Ammonium => ADP + L-glutamine + H+ + phosphate  (cytosol)
   Genes: 992402.3.643_18.peg

4. glutaminase (GLUN), EC 1.4.1.13, 1.4.7.1, 3.5.1.2, 3.5.1.38, 4.3.3.6, 6.3.4.2, 6.3.5.2, 6.3.5.4, 6.3.5.5
   L-glutamine + H2O => L-glutamate + Ammonium  (cytosol)
   Genes: 992402.3.715.peg

5. glutamate dehydrogenase (NADP) (GLUDy), EC 1.4.1.4
   L-glutamate + H2O + NADP+ <=> 2-Oxoglutarate + H+ + NADPH + Ammonium  (cytosol)
   Genes: 992402.3.784_8.peg

6. 4-aminobutyrate transaminase (ABTA), EC 2.6.1.19
   4-Aminobutanoate + 2-Oxoglutarate => L-glutamate + Succinic semialdehyde  (cytosol)
   Genes: ABNIH1_RS31895

7. L-Glutamate:NADP+ oxidoreductase (transaminating) (GLUOX), EC 1.4.1.13
   2 L-glutamate + NADP+ <=> 2-Oxoglutarate + L-glutamine + H+ + NADPH  (cytosol)
   Genes: ABNIH1_RS38170 and ABNIH1_RS38165

8. glutamate synthase (NADH2) (GLUSx), EC 1.4.1.13
   2-Oxoglutarate + L-glutamine + H+ + NADH => 2 L-glutamate + NAD+  (cytosol)
   Genes: 992402.3.3544_2.peg or 992402.3.3545_1.peg

9. 1-pyrroline-5-carboxylate dehydrogenase (P5CD), EC 1.5.1.12
   1-Pyrroline-5-carboxylate + 2 H2O + NAD+ => L-glutamate + H+ + NADH  (cytosol)
   Genes: ABNIH1_RS26860

10. 1-pyrroline-5-carboxylate dehydrogenase (PUTA3), EC 1.5.1.12
   L-Glutamate 5-semialdehyde + H2O + NAD+ => L-glutamate + 2 H+ + NADH  (cytosol)
   Genes: ABNIH1_RS26860